Pathway: Metabolic pathways - Permianibacter aggregans (part 8 of 8)
KEGG pathway pagr01100
Organism: Permianibacter aggregans (Prokaryotes > Bacteria > other Gammaproteobacteria > Permianibacter)
Derived from the reference map by orthology, which does not show that the pathway is active here.

[Further reactions]
  sn-Glycerol 3-phosphate <=> Glycerone phosphate. sn-Glycerol 3-phosphate + FAD <=> Glycerone phosphate + FADH2 (R00848, EC 1.1.5.3). Catalysed by glycerol-3-phosphate dehydrogenase: E2H98_02580.
  sn-Glycerol 3-phosphate <=> 1-Acyl-sn-glycerol 3-phosphate. Acyl phosphate + sn-Glycerol 3-phosphate <=> 1-Acyl-sn-glycerol 3-phosphate + Orthophosphate (R12241, EC 2.3.1.275). Catalysed by acyl phosphate:glycerol-3-phosphate acyltransferase: plsY (E2H98_07065).
  Acylglycerone phosphate <=> O-Alkylglycerone phosphate. Acylglycerone phosphate + Long-chain alcohol <=> O-Alkylglycerone phosphate + Long-chain acid anion (R04311, EC 2.5.1.26). Catalysed by alkyldihydroxyacetonephosphate synthase: E2H98_02575.
  1-Organyl-2-lyso-sn-glycero-3-phosphocholine <=> 1-Radyl-2-acyl-sn-glycero-3-phosphocholine. 1-Radyl-2-acyl-sn-glycero-3-phosphocholine + H2O <=> 1-Organyl-2-lyso-sn-glycero-3-phosphocholine + Carboxylate (R07387, EC 3.1.1.4). Catalysed by phospholipase A1/A2: E2H98_13410.
  1,2-Diacyl-sn-glycerol <=> Phosphatidate. ATP + 1,2-Diacyl-sn-glycerol <=> ADP + Phosphatidate (R02240, EC 2.7.1.107). Catalysed by diacylglycerol kinase (ATP): E2H98_06690.
  N-Acetyl-D-glucosamine 6-phosphate <=> D-Glucosamine 6-phosphate. N-Acetyl-D-glucosamine 6-phosphate + H2O <=> D-Glucosamine 6-phosphate + Acetate (R02059, EC 3.5.1.25). Catalysed by N-acetylglucosamine-6-phosphate deacetylase: nagA (E2H98_11295).
  Phytic acid <=> D-myo-Inositol 1,2,4,5,6-pentakisphosphate. Phytic acid + H2O <=> D-myo-Inositol 1,2,4,5,6-pentakisphosphate + Orthophosphate (R03371, EC 3.1.3.8). Catalysed by 3-phytase: E2H98_08835.
  Globotriaosylceramide <=> Globoside. H2O + Globoside <=> N-Acetyl-D-galactosamine + Globotriaosylceramide (R05963, EC 3.2.1.52). Catalysed by hexosaminidase: E2H98_11280.
  GM3 <=> GM2. GM2 + H2O <=> GM3 + N-Acetyl-D-galactosamine (R06004, EC 3.2.1.52). Catalysed by hexosaminidase: E2H98_11280.
  CDP-diacylglycerol <=> Phosphatidylglycerophosphate. CDP-diacylglycerol + sn-Glycerol 3-phosphate <=> CMP + Phosphatidylglycerophosphate (R01801, EC 2.7.8.5). Catalysed by CDP-diacylglycerol---glycerol-3-phosphate 3-phosphatidyltransferase: pgsA (E2H98_18855).
  Phosphatidylglycerophosphate <=> Phosphatidylglycerol. Phosphatidylglycerophosphate + H2O <=> Phosphatidylglycerol + Orthophosphate (R02029, EC 3.1.3.27). Catalysed by phosphatidylglycerophosphatase A: E2H98_05275.
  CDP-diacylglycerol + Phosphatidylglycerol <=> Cardiolipin. Phosphatidylglycerol + CDP-diacylglycerol <=> Cardiolipin + CMP (R02030, EC 2.7.8.41). Catalysed by cardiolipin synthase (CMP-forming): E2H98_18200.
  Cardiolipin <=> Phosphatidylglycerol. Phosphatidylglycerol + Phosphatidylethanolamine <=> Cardiolipin + Ethanolamine (R11062, EC 2.7.8.-). Catalysed by cardiolipin synthase C: E2H98_13105.
  D-Glucose 6-phosphate <=> D-Glucose. ATP + D-Glucose <=> ADP + D-Glucose 6-phosphate (R00299, EC 2.7.1.2). Catalysed by glucokinase: glk.
  D-Glucose 6-phosphate <=> D-Fructose 6-phosphate (R00771, EC 5.3.1.9). Catalysed by glucose-6-phosphate isomerase: E2H98_01695.
  D-Ornithine <=> 5-Amino-2-oxopentanoic acid. D-Ornithine + 2-Oxo acid <=> 5-Amino-2-oxopentanoic acid + D-Amino acid (R02459, EC 2.6.1.21). Catalysed by D-alanine transaminase: E2H98_06325.
  Lactosylceramide sulfate <=> Gangliotriaosylceramide-II3 sulfate. Gangliotriaosylceramide-II3 sulfate + H2O <=> Lactosylceramide sulfate + N-Acetyl-D-galactosamine (R12963, EC 3.2.1.52). Catalysed by hexosaminidase: E2H98_11280.
  Glutathione <=> Cys-Gly. Glutathione + H2O <=> Cys-Gly + L-Glutamate (R00494, EC 3.4.19.13). Catalysed by gamma-glutamyltranspeptidase / glutathione hydrolase: ggt (E2H98_06895), ggt (E2H98_08265).
  Cys-Gly <=> Glycine + L-Cysteine. Cys-Gly + H2O <=> L-Cysteine + Glycine (R00899, EC 3.4.11.1, 3.4.11.2, 3.4.11.23). Catalysed by leucyl aminopeptidase: pepA (E2H98_17585); aminopeptidase N: pepN (E2H98_00955); PepB aminopeptidase: pepB (E2H98_13655).
  Glutathione <=> (5-L-Glutamyl)-L-amino acid. Glutathione + L-Amino acid <=> Cys-Gly + (5-L-Glutamyl)-L-amino acid (R01262, EC 2.3.2.2). Catalysed by gamma-glutamyltranspeptidase / glutathione hydrolase: ggt.
  Glutathione <=> R-S-Glutathione. RX + Glutathione <=> Halide + R-S-Glutathione (R03522, EC 2.5.1.18). Catalysed by glutathione S-transferase: E2H98_02785, E2H98_04020, E2H98_07405, E2H98_15485.
  R-S-Glutathione <=> R-S-Cysteinylglycine. R-S-Glutathione + H2O <=> R-S-Cysteinylglycine + L-Glutamate (R03916, EC 2.3.2.2). Catalysed by gamma-glutamyltranspeptidase / glutathione hydrolase: ggt.
  R-S-Cysteinylglycine <=> S-Substituted L-cysteine. R-S-Cysteinylglycine + H2O <=> S-Substituted L-cysteine + Glycine (R04951, EC 3.4.11.1, 3.4.11.2, 3.4.11.23). Catalysed by leucyl aminopeptidase: pepA; aminopeptidase N: pepN; PepB aminopeptidase: pepB.
  Glutathione disulfide <=> Glutathione. 2 Glutathione + NADP+ <=> Glutathione disulfide + NADPH + H+ (R00115, EC 1.8.1.7). Catalysed by glutathione reductase (NADPH): E2H98_19045.
  Glutathione disulfide <=> Glutathione. Hydrogen peroxide + 2 Glutathione <=> Glutathione disulfide + 2 H2O (R00274, EC 1.11.1.9). Catalysed by glutathione peroxidase: E2H98_17130.
  Glutathione disulfide <=> Glutathione. 2 Glutathione + ROOH <=> Glutathione disulfide + H2O + ROH (R12578, EC 1.11.1.27). Catalysed by glutaredoxin/glutathione-dependent peroxiredoxin: E2H98_12425.
  Nitroalkane <=> Nitrite. Ethylnitronate + Oxygen + Reduced FMN <=> Acetaldehyde + Nitrite + FMN + H2O (R00025, EC 1.13.12.16). Catalysed by nitronate monooxygenase: E2H98_15480.
  Peptide <=> L-Proline. Peptide + H2O <=> L-Proline + Peptide (R00135, EC 3.4.11.5). Catalysed by proline iminopeptidase: pip (E2H98_11850).
  4-Hydroxy-2-oxoglutarate <=> Glyoxylate. 4-Hydroxy-2-oxoglutarate <=> Pyruvate + Glyoxylate (R00470, EC 4.1.3.42). Catalysed by 2-dehydro-3-deoxyphosphogluconate aldolase / (4S)-4-hydroxy-2-oxoglutarate aldolase: eda.
  L-Asparagine <=> L-Aspartate. L-Asparagine + H2O <=> L-Aspartate + Ammonia (R00485, EC 3.5.1.1). Catalysed by L-asparaginase: ansA (E2H98_02695); L-asparaginase / beta-aspartyl-peptidase: E2H98_01810.
  Nitrile <=> Ammonia. Nitrile + 2 H2O <=> Carboxylate + Ammonia (R00540, EC 3.5.5.1). Catalysed by nitrilase: E2H98_17890.
  L-Asparagine <=> L-Aspartate. ATP + L-Aspartate + L-Glutamine + H2O <=> AMP + Diphosphate + L-Asparagine + L-Glutamate (R00578, EC 6.3.5.4). Catalysed by asparagine synthase (glutamine-hydrolysing): E2H98_07680, E2H98_08300, E2H98_10490, E2H98_10565.
  ITP <=> IMP. ITP + H2O <=> IMP + Diphosphate (R00720, EC 3.6.1.66). Catalysed by XTP/dITP diphosphohydrolase: E2H98_08065; nucleoside triphosphate diphosphatase: mazG.
  ITP <=> IDP. ATP + IDP <=> ADP + ITP (R00722, EC 2.7.4.6). Catalysed by nucleoside-diphosphate kinase: E2H98_16035.
  Ethanol <=> Acetaldehyde. Ethanol + NAD+ <=> Acetaldehyde + NADH + H+ (R00754, EC 1.1.1.1). Catalysed by S-(hydroxymethyl)glutathione dehydrogenase / alcohol dehydrogenase: E2H98_09025.
  ADP-ribose <=> D-Ribose 5-phosphate. ADP-ribose + H2O <=> AMP + D-Ribose 5-phosphate (R01054, EC 3.6.1.13, 3.6.1.-). Catalysed by ADP-ribose diphosphatase: E2H98_14465; ADP compounds hydrolase: nudE (E2H98_07805).
  Acyl-[acyl-carrier protein] <=> trans-2,3-Dehydroacyl-[acyl-carrier protein]. Acyl-[acyl-carrier protein] + NADP+ <=> trans-2,3-Dehydroacyl-[acyl-carrier protein] + NADPH + H+ (R01404, EC 1.3.1.10). Catalysed by enoyl-[acyl-carrier protein] reductase I: E2H98_04410.
  Cob(I)alamin <=> Cobamide coenzyme. ATP + Cob(I)alamin <=> Triphosphate + Cobamide coenzyme (R01492, EC 2.5.1.17). Catalysed by cob(I)alamin adenosyltransferase: cobO.
  Deoxycytidine <=> dCMP. dCMP + H2O <=> Deoxycytidine + Orthophosphate (R01664, EC 3.1.3.5, 3.1.3.89). Catalysed by 5'-nucleotidase: E2H98_09560; 5'/3'-nucleotidase: surE; 5'-deoxynucleotidase: E2H98_07005.
  Pyridoxal <=> Pyridoxamine. Pyridoxamine + H2O + Oxygen <=> Pyridoxal + Ammonia + Hydrogen peroxide (R01710, EC 1.4.3.5). Catalysed by pyridoxamine 5'-phosphate oxidase: pdxH.
  Pyridoxal <=> Pyridoxine. Pyridoxine + Oxygen <=> Pyridoxal + Hydrogen peroxide (R01711, EC 1.4.3.5). Catalysed by pyridoxamine 5'-phosphate oxidase: pdxH.
  (R)-S-Lactoylglutathione <=> (R)-Lactate. (R)-S-Lactoylglutathione + H2O <=> Glutathione + (R)-Lactate (R01736, EC 3.1.2.6). Catalysed by hydroxyacylglutathione hydrolase: gloB (E2H98_03920).
  O-Acetyl-L-homoserine <=> L-Homoserine. Acetyl-CoA + L-Homoserine <=> CoA + O-Acetyl-L-homoserine (R01776, EC 2.3.1.31). Catalysed by homoserine O-acetyltransferase/O-succinyltransferase: metX, E2H98_18760.
  D-Glucosamine <=> D-Glucosamine 6-phosphate. ATP + D-Glucosamine <=> ADP + D-Glucosamine 6-phosphate (R01961, EC 2.7.1.8). Catalysed by glucosamine kinase: E2H98_11285.
  O-Acetyl-L-homoserine <=> L-Homocysteine. O-Acetyl-L-homoserine + Thiosulfate + Thioredoxin + H+ <=> L-Homocysteine + Sulfite + Thioredoxin disulfide + Acetate (R02026). Catalysed by cystathionine gamma-synthase: metB.
  Arachidonate <=> Phosphatidylcholine. Phosphatidylcholine + H2O <=> 1-Acyl-sn-glycero-3-phosphocholine + Arachidonate (R01317, EC 3.1.1.4). Catalysed by phospholipase A1/A2: E2H98_13410.
  Nicotinamide-beta-riboside <=> Nicotinamide D-ribonucleotide. Nicotinamide D-ribonucleotide + H2O <=> Nicotinamide-beta-riboside + Orthophosphate (R02323, EC 3.1.3.5). Catalysed by 5'-nucleotidase: E2H98_09560; 5'/3'-nucleotidase: surE.
  Nicotinamide D-ribonucleotide <=> NAD+. NAD+ + H2O <=> AMP + Nicotinamide D-ribonucleotide (R00103, EC 3.6.1.22, 3.6.1.9). Catalysed by NAD+ diphosphatase: nudC; nucleoside triphosphate diphosphatase: mazG.
  Nicotinamide D-ribonucleotide <=> NAD+. ATP + Nicotinamide D-ribonucleotide <=> Diphosphate + NAD+ (R00137, EC 2.7.7.18). Catalysed by nicotinate-nucleotide adenylyltransferase: nadD.
  Nicotinamide D-ribonucleotide <=> Nicotinate D-ribonucleotide. Nicotinamide D-ribonucleotide + H2O <=> Nicotinate D-ribonucleotide + Ammonia (R02322, EC 3.5.1.42). Catalysed by nicotinamide-nucleotide amidase: E2H98_02000.
  Deoxyuridine <=> dUMP. dUMP + H2O <=> Deoxyuridine + Orthophosphate (R02102, EC 3.1.3.5, 3.1.3.89). Catalysed by 5'-nucleotidase: E2H98_09560; 5'/3'-nucleotidase: surE; 5'-deoxynucleotidase: E2H98_07005.
  Deoxyuridine <=> Uracil. Deoxyuridine + Orthophosphate <=> Uracil + 2-Deoxy-D-ribose 1-phosphate (R02484, EC 2.4.2.4). Catalysed by thymidine phosphorylase: E2H98_00225.
  (R)-Lactaldehyde <=> Methylglyoxal. (R)-Lactaldehyde + NAD+ <=> Methylglyoxal + NADH + H+ (R02527, EC 1.1.1.79). Catalysed by glyoxylate/hydroxypyruvate reductase: E2H98_17150.
  (R)-S-Lactoylglutathione <=> Methylglyoxal. (R)-S-Lactoylglutathione <=> Glutathione + Methylglyoxal (R02530, EC 4.4.1.5). Catalysed by lactoylglutathione lyase: E2H98_15895, E2H98_15905.
  beta-D-Fructose 6-phosphate <=> alpha-D-Glucose 6-phosphate. alpha-D-Glucose 6-phosphate <=> beta-D-Fructose 6-phosphate (R02740, EC 5.3.1.9). Catalysed by glucose-6-phosphate isomerase: E2H98_01695.
  3-Oxoacyl-[acyl-carrier protein] <=> (3R)-3-Hydroxyacyl-[acyl-carrier protein]. (3R)-3-Hydroxyacyl-[acyl-carrier protein] + NADP+ <=> 3-Oxoacyl-[acyl-carrier protein] + NADPH + H+ (R02767, EC 1.1.1.100). Catalysed by 3-oxoacyl-[acyl-carrier protein] reductase: E2H98_03505, E2H98_06025, fabG.
  (3R)-3-Hydroxyacyl-[acyl-carrier protein] <=> trans-2,3-Dehydroacyl-[acyl-carrier protein]. (3R)-3-Hydroxyacyl-[acyl-carrier protein] <=> trans-2,3-Dehydroacyl-[acyl-carrier protein] + H2O (R10208, EC 4.2.1.59). Catalysed by 3-hydroxyacyl-[acyl-carrier protein] dehydratase / trans-2-decenoyl-[acyl-carrier protein] isomerase: fabA; 3-hydroxyacyl-[acyl-carrier-protein] dehydratase: fabZ.
  UDP-N-acetylmuramoyl-L-alanine <=> UDP-N-acetylmuramoyl-L-alanyl-D-glutamate. ATP + UDP-N-acetylmuramoyl-L-alanine + D-Glutamate <=> ADP + Orthophosphate + UDP-N-acetylmuramoyl-L-alanyl-D-glutamate (R02783, EC 6.3.2.9). Catalysed by UDP-N-acetylmuramoylalanine--D-glutamate ligase: E2H98_04890.
  UDP-N-acetylmuramoyl-L-alanyl-gamma-D-glutamyl-L-lysine <=> UDPMurNAc(oyl-L-Ala-D-gamma-Glu-L-Lys-D-Ala-D-Ala). ATP + UDP-N-acetylmuramoyl-L-alanyl-gamma-D-glutamyl-L-lysine + D-Alanyl-D-alanine <=> ADP + Orthophosphate + UDPMurNAc(oyl-L-Ala-D-gamma-Glu-L-Lys-D-Ala-D-Ala) (R04573, EC 6.3.2.10). Catalysed by UDP-N-acetylmuramoyl-tripeptide--D-alanyl-D-alanine ligase: E2H98_04900.
  UDPMurNAc(oyl-L-Ala-D-gamma-Glu-L-Lys-D-Ala-D-Ala) <=> MurAc(oyl-L-Ala-D-gamma-Glu-L-Lys-D-Ala-D-Ala)-diphospho-undecaprenol. UDPMurNAc(oyl-L-Ala-D-gamma-Glu-L-Lys-D-Ala-D-Ala) + di-trans,poly-cis-Undecaprenyl phosphate <=> UMP + MurAc(oyl-L-Ala-D-gamma-Glu-L-Lys-D-Ala-D-Ala)-diphospho-undecaprenol (R05629, EC 2.7.8.13). Catalysed by phospho-N-acetylmuramoyl-pentapeptide-transferase: E2H98_04895.
  MurAc(oyl-L-Ala-D-gamma-Glu-L-Lys-D-Ala-D-Ala)-diphospho-undecaprenol <=> Undecaprenyl-diphospho-N-acetylmuramoyl-(N-acetylglucosamine)-L-alanyl-gamma-D-glutamyl-L-lysyl-D-alanyl-D-alanine. MurAc(oyl-L-Ala-D-gamma-Glu-L-Lys-D-Ala-D-Ala)-diphospho-undecaprenol + UDP-N-acetyl-alpha-D-glucosamine <=> Undecaprenyl-diphospho-N-acetylmuramoyl-(N-acetylglucosamine)-L-alanyl-gamma-D-glutamyl-L-lysyl-D-alanyl-D-alanine + UDP (R05662, EC 2.4.1.227). Catalysed by UDP-N-acetylglucosamine--N-acetylmuramyl-(pentapeptide) pyrophosphoryl-undecaprenol N-acetylglucosamine transferase: murG.
  XTP <=> Xanthosine 5'-phosphate. XTP + H2O <=> Xanthosine 5'-phosphate + Diphosphate (R02720, EC 3.6.1.66). Catalysed by XTP/dITP diphosphohydrolase: E2H98_08065.
  Pantetheine <=> Pantetheine 4'-phosphate. ATP + Pantetheine <=> ADP + Pantetheine 4'-phosphate (R02971, EC 2.7.1.33). Catalysed by type III pantothenate kinase: E2H98_05815.
  Leukotriene B4 <=> Leukotriene A4. Leukotriene A4 + H2O <=> Leukotriene B4 (R03057, EC 3.3.2.6). Catalysed by leukotriene-A4 hydrolase: E2H98_06860.
  UDP-N-acetylmuramoyl-L-alanine <=> UDP-N-acetylmuramate. ATP + UDP-N-acetylmuramate + L-Alanine <=> ADP + Orthophosphate + UDP-N-acetylmuramoyl-L-alanine (R03193, EC 6.3.2.8). Catalysed by UDP-N-acetylmuramate--alanine ligase: murC (E2H98_04875).
  O-Acetyl-L-homoserine <=> L-Cystathionine. O-Acetyl-L-homoserine + L-Cysteine <=> L-Cystathionine + Acetate (R03217, EC 2.5.1.48). Catalysed by cystathionine gamma-synthase: metB.
  3'-AMP <=> Adenosine. 3'-AMP + H2O <=> Adenosine + Orthophosphate (R01562, EC 3.1.3.6). Catalysed by 5'/3'-nucleotidase: surE.
  3'-UMP <=> Uridine. 3'-UMP + H2O <=> Uridine + Orthophosphate (R01877, EC 3.1.3.6). Catalysed by 5'/3'-nucleotidase: surE.
  Carbamate <=> Carbamoyl phosphate. ATP + Carbamate <=> ADP + Carbamoyl phosphate (R01395, EC 6.3.5.5). Catalysed by carbamoyl-phosphate synthase large subunit: carB; carbamoyl-phosphate synthase small subunit: carA.
  Hydrogen selenide <=> Selenophosphoric acid. ATP + Hydrogen selenide + H2O <=> AMP + Selenophosphoric acid + Orthophosphate (R03595, EC 2.7.9.3). Catalysed by selenide, water dikinase: selD (E2H98_13120).
  Linoleate <=> Phosphatidylcholine. Phosphatidylcholine + H2O <=> 1-Acyl-sn-glycero-3-phosphocholine + Linoleate (R07064, EC 3.1.1.4). Catalysed by phospholipase A1/A2: E2H98_13410.
  Glutaminyl-tRNA <=> L-Glutamine. ATP + L-Glutamine + tRNA(Gln) <=> AMP + Diphosphate + Glutaminyl-tRNA (R03652, EC 6.1.1.18). Catalysed by glutaminyl-tRNA synthetase: E2H98_16540.
  Phylloquinone <=> Phylloquinol. Phylloquinone + NADH + H+ <=> Phylloquinol + NAD+ (R03816, EC 1.6.5.2). Catalysed by NAD(P)H dehydrogenase (quinone): E2H98_13000, wrbA.
  3'-CMP <=> Cytidine. 3'-CMP + H2O <=> Cytidine + Orthophosphate (R02370, EC 3.1.3.6). Catalysed by 5'/3'-nucleotidase: surE.
  3-Hydroxyisovaleryl-CoA <=> 3-Methylcrotonyl-CoA. 3-Hydroxyisovaleryl-CoA <=> 3-Methylcrotonyl-CoA + H2O (R04137, EC 4.2.1.17). Catalysed by 3-hydroxyacyl-CoA dehydrogenase / enoyl-CoA hydratase / 3-hydroxybutyryl-CoA epimerase: fadJ; 3-hydroxyacyl-CoA dehydrogenase / enoyl-CoA hydratase / 3-hydroxybutyryl-CoA epimerase / enoyl-CoA isomerase: fadB.
  Globoside <=> alpha-D-Galactosyl-(1->4)-beta-D-galactosyl-(1->4)-beta-D-glucosyl-(1<->1)-ceramide. alpha-D-Galactosyl-(1->4)-beta-D-galactosyl-(1->4)-beta-D-glucosyl-(1<->1)-ceramide + N-Acetyl-D-galactosamine <=> Globoside + H2O (R04184, EC 3.2.1.52). Catalysed by hexosaminidase: E2H98_11280.
  (2S,3S)-3-Hydroxy-2-methylbutanoyl-CoA <=> 2-Methylacetoacetyl-CoA. (2S,3S)-3-Hydroxy-2-methylbutanoyl-CoA + NAD+ <=> 2-Methylacetoacetyl-CoA + NADH + H+ (R04203, EC 1.1.1.35). Catalysed by 3-hydroxyacyl-CoA dehydrogenase / enoyl-CoA hydratase / 3-hydroxybutyryl-CoA epimerase: fadJ; 3-hydroxyacyl-CoA dehydrogenase / enoyl-CoA hydratase / 3-hydroxybutyryl-CoA epimerase / enoyl-CoA isomerase: fadB.
  (2S,3S)-3-Hydroxy-2-methylbutanoyl-CoA <=> 2-Methylbut-2-enoyl-CoA. (2S,3S)-3-Hydroxy-2-methylbutanoyl-CoA <=> 2-Methylbut-2-enoyl-CoA + H2O (R04204, EC 4.2.1.17). Catalysed by 3-hydroxyacyl-CoA dehydrogenase / enoyl-CoA hydratase / 3-hydroxybutyryl-CoA epimerase: fadJ; 3-hydroxyacyl-CoA dehydrogenase / enoyl-CoA hydratase / 3-hydroxybutyryl-CoA epimerase / enoyl-CoA isomerase: fadB.
  2-Methylbut-2-enoyl-CoA <=> (S)-2-Methylbutanoyl-CoA. (S)-2-Methylbutanoyl-CoA + Acceptor <=> 2-Methylbut-2-enoyl-CoA + Reduced acceptor (R03172, EC 1.3.8.1). Catalysed by butyryl-CoA dehydrogenase: E2H98_18815.
  N-Acetyl-D-galactosaminyl-(N-acetylneuraminyl)-D-galactosyl-D-glucosylceramide <=> GM3. N-Acetyl-D-galactosaminyl-(N-acetylneuraminyl)-D-galactosyl-D-glucosylceramide + H2O <=> GM3 + N-Acetyl-D-galactosamine (R04586, EC 3.2.1.52). Catalysed by hexosaminidase: E2H98_11280.
  5-Hydroxykynurenamine <=> 5-Hydroxykynurenine. 5-Hydroxykynurenamine + CO2 <=> 5-Hydroxykynurenine (R04909, EC 4.1.1.28). Catalysed by aromatic-L-amino-acid/L-tryptophan decarboxylase: E2H98_07740.
  Se-Methyl-L-selenocysteine <=> Methaneselenol. Se-Methyl-L-selenocysteine + H2O <=> Pyruvate + Ammonia + Methaneselenol (R09366, EC 4.4.1.1). Catalysed by cystathionine gamma-lyase: E2H98_02025.
  L-Selenocysteine <=> L-Selenocystathionine. O-Phosphorylhomoserine + L-Selenocysteine <=> L-Selenocystathionine + Orthophosphate (R04944, EC 2.5.1.48). Catalysed by cystathionine gamma-synthase: metB.
  Selenohomocysteine <=> L-Selenomethionine. Selenohomocysteine + 5-Methyltetrahydropteroyltri-L-glutamate <=> L-Selenomethionine + Tetrahydropteroyltri-L-glutamate (R09365, EC 2.1.1.13, 2.1.1.14). Catalysed by 5-methyltetrahydrofolate--homocysteine methyltransferase: metH; 5-methyltetrahydropteroyltriglutamate--homocysteine methyltransferase: metE.
  L-Selenomethionine <=> Methaneselenol. L-Selenomethionine + H2O <=> Methaneselenol + Ammonia + 2-Oxobutanoate (R04770, EC 4.4.1.1, 4.4.1.11). Catalysed by cystathionine gamma-lyase: E2H98_02025; methionine-gamma-lyase: E2H98_09485.
  L-Selenomethionine <=> Selenomethionyl-tRNA(Met). ATP + L-Selenomethionine + tRNA(Met) <=> AMP + Diphosphate + Selenomethionyl-tRNA(Met) (R04773, EC 6.1.1.10). Catalysed by methionyl-tRNA synthetase: metG (E2H98_03455).
  L-Selenocysteine <=> L-Selenocystathionine. O-Succinyl-L-homoserine + L-Selenocysteine <=> L-Selenocystathionine + Succinate (R04946, EC 2.5.1.48). Catalysed by cystathionine gamma-synthase: metB.
  GA2 <=> Lactosylceramide. GA2 + H2O <=> Lactosylceramide + N-Acetyl-D-galactosamine (R03492, EC 3.2.1.52). Catalysed by hexosaminidase: E2H98_11280.
  Guanosine 3'-phosphate <=> Guanosine. Guanosine 3'-phosphate + H2O <=> Guanosine + Orthophosphate (R02148, EC 3.1.3.6). Catalysed by 5'/3'-nucleotidase: surE.
  trans-3-Chloroallyl aldehyde <=> trans-3-Chloro-2-propene-1-ol. trans-3-Chloro-2-propene-1-ol + NAD+ <=> trans-3-Chloroallyl aldehyde + NADH + H+ (R05233, EC 1.1.1.1). Catalysed by S-(hydroxymethyl)glutathione dehydrogenase / alcohol dehydrogenase: E2H98_09025.
  cis-3-Chloroallyl aldehyde <=> cis-3-Chloro-2-propene-1-ol. cis-3-Chloro-2-propene-1-ol + NAD+ <=> cis-3-Chloroallyl aldehyde + NADH + H+ (R05234, EC 1.1.1.1). Catalysed by S-(hydroxymethyl)glutathione dehydrogenase / alcohol dehydrogenase: E2H98_09025.
  L-Allothreonine <=> Glycine. L-Allothreonine <=> Glycine + Acetaldehyde (R06171, EC 4.1.2.48). Catalysed by threonine aldolase: ltaE.
  1-(1-Alkenyl)-sn-glycero-3-phosphoethanolamine <=> O-1-Alk-1-enyl-2-acyl-sn-glycero-3-phosphoethanolamine. O-1-Alk-1-enyl-2-acyl-sn-glycero-3-phosphoethanolamine + H2O <=> 1-(1-Alkenyl)-sn-glycero-3-phosphoethanolamine + Carboxylate (R07379, EC 3.1.1.4). Catalysed by phospholipase A1/A2: E2H98_13410.
  Linamarin <=> Acetone cyanohydrin. Linamarin + H2O <=> Acetone cyanohydrin + beta-D-Glucose (R10040, EC 3.2.1.21). Catalysed by beta-glucosidase: E2H98_18440; beta-glucosidase: E2H98_18450.
  L-Allothreonine <=> L-2-Amino-3-oxobutanoic acid. L-Allothreonine + NADP+ <=> L-2-Amino-3-oxobutanoic acid + NADPH + H+ (R10851, EC 1.1.1.381). Catalysed by 3-hydroxy acid dehydrogenase / malonic semialdehyde reductase: E2H98_06875.
  (S)-2-Aminobutanoate <=> 2-Oxobutanoate. (S)-2-Aminobutanoate + 2-Oxoglutarate <=> 2-Oxobutanoate + L-Glutamate (R10991, EC 2.6.1.42). Catalysed by branched-chain amino acid aminotransferase: E2H98_06100.
  (S)-2-Aminobutanoate <=> gamma-L-Glutamyl-L-2-aminobutyrate. ATP + L-Glutamate + (S)-2-Aminobutanoate <=> ADP + Orthophosphate + gamma-L-Glutamyl-L-2-aminobutyrate (R10993, EC 6.3.2.2). Catalysed by glutamate---cysteine ligase: E2H98_16180.
  gamma-L-Glutamyl-L-2-aminobutyrate <=> Ophthalmate. ATP + gamma-L-Glutamyl-L-2-aminobutyrate + Glycine <=> ADP + Orthophosphate + Ophthalmate (R10994, EC 6.3.2.3). Catalysed by glutathione synthase: gshB.
  H. pylori KDO2-lipid IVA <=> Stearoyl-KDO2-lipid IVA. Octadecanoyl-[acyl-carrier protein] + H. pylori KDO2-lipid IVA <=> Stearoyl-KDO2-lipid IVA + Acyl-carrier protein (R12193, EC 2.3.1.-). Catalysed by Kdo2-lipid IVA lauroyltransferase/acyltransferase: E2H98_05615, E2H98_09650.
  Acyl-[acyl-carrier protein] <=> Acyl phosphate. Acyl-[acyl-carrier protein] + Orthophosphate <=> Acyl phosphate + Acyl-carrier protein (R12240, EC 2.3.1.274). Catalysed by phosphate acyltransferase: plsX (E2H98_18025).
  Daidzin <=> Daidzein. Daidzin + H2O <=> Daidzein + beta-D-Glucose (R13051, EC 3.2.1.21). Catalysed by beta-glucosidase: E2H98_18440; beta-glucosidase: E2H98_18450.
  Acyl-[acyl-carrier protein] + Malonyl-[acyl-carrier protein] <=> 3-Oxoacyl-[acyl-carrier protein] + CO2 + Acyl-carrier protein (R02768, EC 2.3.1.179, 2.3.1.41). Catalysed by 3-oxoacyl-[acyl-carrier-protein] synthase I: E2H98_11785, fabB; 3-oxoacyl-[acyl-carrier-protein] synthase II: E2H98_11800, fabF.

[Other genes on the map]
  ccoN (E2H98_18935): cytochrome-c oxidase, cbb3-type subunit I [K00404; EC 7.1.1.9]
  ccoO (E2H98_18930): cytochrome-c oxidase, cbb3-type subunit II [K00405]
  ccoP (E2H98_18920): cytochrome-c oxidase, cbb3-type subunit III [K00406]
  E2H98_18925: cbb3-type cytochrome c oxidase subunit 3 [K00407]
  petA (E2H98_06175): ubiquinol-cytochrome c reductase iron-sulfur subunit [K00411; EC 7.1.1.8]
  E2H98_06170: cytochrome bc complex cytochrome b subunit [K00412]
  E2H98_06165: cytochrome c1 [K00413]
  E2H98_11570: acyl-CoA desaturase [K00507; EC 1.14.19.1]
  atpB (E2H98_09570): F0F1 ATP synthase subunit A [K02108]
  E2H98_09580: F0F1 ATP synthase subunit B [K02109]
  atpE (E2H98_09575): F0F1 ATP synthase subunit C [K02110]
  atpA (E2H98_09590): F0F1 ATP synthase subunit alpha [K02111; EC 7.1.2.2, 7.2.2.1]
  atpD (E2H98_09600): F0F1 ATP synthase subunit beta [K02112; EC 7.1.2.2, 7.2.2.1]
  E2H98_09585: F0F1 ATP synthase subunit delta [K02113]
  E2H98_09605: F0F1 ATP synthase subunit epsilon [K02114]
  atpG (E2H98_09595): F0F1 ATP synthase subunit gamma [K02115]
  E2H98_05065: cytochrome c oxidase assembly protein [K02258]
  ctaD (E2H98_05070): cytochrome c oxidase subunit I [K02274; EC 7.1.1.9]
  coxB (E2H98_05075): cytochrome c oxidase subunit II [K02275; EC 7.1.1.9]
  E2H98_05060: cytochrome c oxidase subunit 3 [K02276; EC 7.1.1.9]
  E2H98_04910: peptidoglycan glycosyltransferase FtsI [K03587; EC 3.4.16.4]
  mtgA (E2H98_07040): monofunctional biosynthetic peptidoglycan transglycosylase [K03814; EC 2.4.99.28]
  mrcB (E2H98_04970): penicillin-binding protein 1B [K05365; EC 2.4.99.28, 3.4.16.4]
  E2H98_12460: penicillin-binding protein 1A [K05366; EC 2.4.99.28, 3.4.16.4]
  pbpC (E2H98_09495): penicillin-binding protein 1C [K05367; EC 2.4.99.28]
  mrdA (E2H98_06350): penicillin-binding protein 2 [K05515; EC 3.4.16.4]
  E2H98_06330: D-alanyl-D-alanine carboxypeptidase [K07258; EC 3.4.16.4]
  E2H98_12455: c-type cytochrome [K08738]
  E2H98_15175: SCP2 domain-containing protein [K24843]

[Modules complete in this genome]
  Valine/isoleucine biosynthesis, pyruvate => valine / 2-oxobutanoate => isoleucine (M00019)
  Serine biosynthesis, glycerate-3P => serine (M00020)
  Cysteine biosynthesis, serine => cysteine (M00021)
  Shikimate pathway, phosphoenolpyruvate + erythrose-4P => chorismate (M00022)
  Tryptophan biosynthesis, chorismate => tryptophan (M00023)
  Tetrahydrofolate biosynthesis, GTP => THF (M00126)
  Methionine degradation (M00035)
  De novo purine biosynthesis, PRPP + glutamine => IMP (M00048)
  Adenine ribonucleotide biosynthesis, IMP => ADP,ATP (M00049)
  Guanine ribonucleotide biosynthesis, IMP => GDP,GTP (M00050)
  Pyrimidine ribonucleotide biosynthesis, UMP => UDP/UTP,CDP/CTP (M00052)
  Cytochrome c oxidase, cbb3-type (M00156)
  Deoxyribonucleotide biosynthesis, ADP/GDP/CDP/UDP => dATP/dGTP/dCTP/dUTP (M00053)
  Leucine degradation, leucine => acetoacetate + acetyl-CoA (M00036)
  beta-Oxidation, acyl-CoA synthesis (M00086)
  Polyamine biosynthesis, arginine => agmatine => putrescine => spermidine (M00133)
  CMP-KDO biosynthesis, ribulose-5P => CMP-KDO (M00063)
  Cysteine biosynthesis, homocysteine + serine => cysteine (M00338)
  Histidine degradation, histidine => N-formiminoglutamate => glutamate (M00045)
  NADH:quinone oxidoreductase, prokaryotes (M00144)
  Succinate dehydrogenase, prokaryotes (M00149)
  Citrate cycle, first carbon oxidation, oxaloacetate => 2-oxoglutarate (M00010)
  Citrate cycle, second carbon oxidation, 2-oxoglutarate => oxaloacetate (M00011)
  Glycolysis, core module involving three-carbon compounds (M00002)
  Gluconeogenesis, oxaloacetate => fructose-6P (M00003)
  PRPP biosynthesis, ribose-5P => PRPP (M00005)
  Glycolysis (Embden-Meyerhof pathway), glucose => pyruvate (M00001)
  NAD biosynthesis, aspartate => quinolinate => NAD (M00115)
  Ubiquinone biosynthesis, prokaryotes, chorismate (+ polyprenyl-PP) => ubiquinol (M00117)
  Glutathione biosynthesis, glutamate => glutathione (M00118)
  Entner-Doudoroff pathway, glucose-6P => glyceraldehyde-3P + pyruvate (M00008)
  Citrate cycle (TCA cycle, Krebs cycle) (M00009)
  Proline biosynthesis, glutamate => proline (M00015)
  Threonine biosynthesis, aspartate => homoserine => threonine (M00018)
  Coenzyme A biosynthesis, pantothenate => CoA (M00120)
  Heme biosynthesis, plants and bacteria, glutamate => heme (M00121)
  Biotin biosynthesis, pimeloyl-ACP/CoA => biotin (M00123)
  Pyridoxal phosphate biosynthesis, erythrose-4P => pyridoxal-P (M00124)
  Assimilatory sulfate reduction, sulfate => H2S (M00176)
  Cytochrome bc1 complex respiratory unit (M00151)
  Cytochrome c oxidase, prokaryotes (M00155)
  Glycine cleavage system (M00621)
  Assimilatory nitrate reduction, nitrate => ammonia (M00531)
  Pimeloyl-ACP biosynthesis, BioC-BioH pathway, malonyl-ACP => pimeloyl-ACP (M00572)
  F-type ATPase, prokaryotes and chloroplasts (M00157)
  Leucine biosynthesis, 2-oxoisovalerate => 2-oxoisocaproate (M00432)
  Fatty acid biosynthesis, initiation (M00082)
  Fatty acid biosynthesis, elongation (M00083)
  Pyruvate oxidation, pyruvate => acetyl-CoA (M00307)
  beta-Oxidation (M00087)
  Phosphatidylethanolamine (PE) biosynthesis, PA => PS => PE (M00093)
  Arginine biosynthesis, ornithine => arginine (M00844)
  Siroheme biosynthesis, glutamyl-tRNA => siroheme (M00846)
  dTDP-L-Rha biosynthesis, Glc-1P => dTDP-L-Rha (M00793)
  Lipoic acid biosynthesis, plants and bacteria, octanoyl-ACP => dihydrolipoyl-E2/H (M00881)
  Pyrimidine deoxyribonucleotide biosynthesis, UDP => dTTP (M00938)
  Hydroxyproline degradation, trans-4-hydroxy-L-proline => 2-oxoglutarate (M00948)
  Proline degradation, proline => glutamate (M00970)
  UDP-GlcNAc biosynthesis, prokaryotes, Fru-6P => UDP-GlcNAc (M00909)
  Aerobactin biosynthesis, lysine => aerobactin (M00918)
  Ubiquinone biosynthesis, O2-independent, prokaryotes, chorismate (+ polyprenyl-PP) => ubiquinol (M00989)
  UDP-MurNAc biosynthesis, Fru-6P => UDP-MurNAc (M00995)
  GDP-DDmanHep biosynthesis, sedoheptulose-7P => GDP-DDmanHep (M01028)
  UDP-MurNAc biosynthesis, anhMurNAc => UDP-MurNAc (M00996)
  Methylcitrate cycle (M00982)
  GDP-Man biosynthesis, Fru-6P => GDP-Man (M01000)

[Related pathways]
  Glycolysis / Gluconeogenesis; Citrate cycle (TCA cycle); Pentose phosphate pathway; Pentose and glucuronate interconversions; Fructose and mannose metabolism; Galactose metabolism; Ascorbate and aldarate metabolism; Fatty acid biosynthesis; Fatty acid degradation; Ubiquinone and other terpenoid-quinone biosynthesis; Oxidative phosphorylation; Arginine biosynthesis; Purine metabolism; Pyrimidine metabolism; Alanine, aspartate and glutamate metabolism; Glycine, serine and threonine metabolism; Monobactam biosynthesis; Cysteine and methionine metabolism; Valine, leucine and isoleucine degradation; Valine, leucine and isoleucine biosynthesis; Lysine biosynthesis; Lysine degradation; Arginine and proline metabolism; Carbapenem biosynthesis; Histidine metabolism; Tyrosine metabolism; Phenylalanine metabolism; Benzoate degradation; Tryptophan metabolism; Phenylalanine, tyrosine and tryptophan biosynthesis; Novobiocin biosynthesis; beta-Alanine metabolism; Taurine and hypotaurine metabolism; Selenocompound metabolism; Cyanoamino acid metabolism; D-Amino acid metabolism; Glutathione metabolism; Starch and sucrose metabolism; Other glycan degradation; Amino sugar and nucleotide sugar metabolism; Streptomycin biosynthesis; Polyketide sugar unit biosynthesis; Acarbose and validamycin biosynthesis; Lipopolysaccharide biosynthesis; O-Antigen nucleotide sugar biosynthesis; Exopolysaccharide biosynthesis; Peptidoglycan biosynthesis; Teichoic acid biosynthesis; Glycerolipid metabolism; Inositol phosphate metabolism; Glycerophospholipid metabolism; Ether lipid metabolism; Arachidonic acid metabolism; alpha-Linolenic acid metabolism; Sphingolipid metabolism; Pyruvate metabolism; Xylene degradation; Chloroalkane and chloroalkene degradation; Naphthalene degradation; Aminobenzoate degradation; Glyoxylate and dicarboxylate metabolism; Nitrotoluene degradation; Propanoate metabolism; Styrene degradation; Butanoate metabolism; C5-Branched dibasic acid metabolism; One carbon pool by folate; Methane metabolism; Carbon fixation by Calvin cycle; Other carbon fixation pathways; Thiamine metabolism; Riboflavin metabolism; Vitamin B6 metabolism; Nicotinate and nicotinamide metabolism; Pantothenate and CoA biosynthesis; Biotin metabolism; Lipoic acid metabolism; Folate biosynthesis; Porphyrin metabolism; Terpenoid backbone biosynthesis; Carotenoid biosynthesis; Pinene, camphor and geraniol degradation; Nitrogen metabolism; Sulfur metabolism; Caprolactam degradation; Degradation of flavonoids; Biosynthesis of various other secondary metabolites; Biosynthesis of various plant secondary metabolites; Biosynthesis of unsaturated fatty acids
